Pathway: Aminoacyl-tRNA biosynthesis - Sphingobium sp. SYK-6
KEGG pathway ssy00970
Organism: Sphingobium sp. SYK-6 (Prokaryotes > Bacteria > Alphaproteobacteria > Sphingobium)
Derived from the reference map by orthology, which does not show that the pathway is active here.
Class: Genetic Information Processing > Translation

## Reactions
L-Tyrosine => L-Tyrosyl-tRNA(Tyr). ATP + L-Tyrosine + tRNA(Tyr) <=> AMP + Diphosphate + L-Tyrosyl-tRNA(Tyr) (R02918, EC 6.1.1.1). Catalysed by tyrosyl-tRNA synthetase: tyrS (SLG_24220).
L-Alanine => L-Alanyl-tRNA. ATP + L-Alanine + tRNA(Ala) <=> AMP + Diphosphate + L-Alanyl-tRNA (R03038, EC 6.1.1.7). Catalysed by alanyl-tRNA synthetase: alaS (SLG_15380).
L-Arginine => L-Arginyl-tRNA(Arg). ATP + L-Arginine + tRNA(Arg) <=> AMP + Diphosphate + L-Arginyl-tRNA(Arg) (R03646, EC 6.1.1.19). Catalysed by arginyl-tRNA synthetase: argS (SLG_05720).
L-Asparaginyl-tRNA(Asn) => L-Aspartyl-tRNA(Asn). L-Asparaginyl-tRNA(Asn) + L-Glutamate + Orthophosphate + ADP <=> L-Aspartyl-tRNA(Asn) + L-Glutamine + ATP + H2O (R04212, EC 6.3.5.6). Catalysed by aspartyl-tRNA(Asn)/glutamyl-tRNA(Gln) amidotransferase subunit A: gatA (SLG_20560); aspartyl-tRNA(Asn)/glutamyl-tRNA(Gln) amidotransferase subunit B: gatB (SLG_20540); aspartyl-tRNA(Asn)/glutamyl-tRNA(Gln) amidotransferase subunit C: gatC (SLG_20570).
L-Cysteine => L-Cysteinyl-tRNA(Cys). ATP + L-Cysteine + tRNA(Cys) <=> AMP + Diphosphate + L-Cysteinyl-tRNA(Cys) (R03650, EC 6.1.1.16). Catalysed by cysteinyl-tRNA synthetase: cysS (SLG_01430).
Glutaminyl-tRNA => L-Glutamyl-tRNA(Gln). Glutaminyl-tRNA + L-Glutamate + Orthophosphate + ADP <=> L-Glutamyl-tRNA(Gln) + L-Glutamine + ATP + H2O (R03905, EC 6.3.5.7). Catalysed by aspartyl-tRNA(Asn)/glutamyl-tRNA(Gln) amidotransferase subunit A: gatA; aspartyl-tRNA(Asn)/glutamyl-tRNA(Gln) amidotransferase subunit B: gatB; aspartyl-tRNA(Asn)/glutamyl-tRNA(Gln) amidotransferase subunit C: gatC.
Glycine => Glycyl-tRNA(Gly). ATP + Glycine + tRNA(Gly) <=> AMP + Diphosphate + Glycyl-tRNA(Gly) (R03654, EC 6.1.1.14). Catalysed by glycyl-tRNA synthetase alpha chain: glyQ (SLG_17290); glycyl-tRNA synthetase beta chain: glyS (SLG_17300).
L-Histidine => L-Histidyl-tRNA(His). ATP + L-Histidine + tRNA(His) <=> AMP + Diphosphate + L-Histidyl-tRNA(His) (R03655, EC 6.1.1.21). Catalysed by histidyl-tRNA synthetase: hisS (SLG_36630).
L-Isoleucine => L-Isoleucyl-tRNA(Ile). ATP + L-Isoleucine + tRNA(Ile) <=> AMP + Diphosphate + L-Isoleucyl-tRNA(Ile) (R03656, EC 6.1.1.5). Catalysed by isoleucyl-tRNA synthetase: ileS (SLG_05490).
L-Leucine => L-Leucyl-tRNA. ATP + L-Leucine + tRNA(Leu) <=> AMP + Diphosphate + L-Leucyl-tRNA (R03657, EC 6.1.1.4). Catalysed by leucyl-tRNA synthetase: leuS (SLG_37660).
L-Lysine => L-Lysyl-tRNA. ATP + L-Lysine + tRNA(Lys) <=> AMP + Diphosphate + L-Lysyl-tRNA (R03658, EC 6.1.1.6). Catalysed by lysyl-tRNA synthetase, class I: lysK (SLG_06900).
L-Methionine => L-Methionyl-tRNA. ATP + L-Methionine + tRNA(Met) <=> AMP + Diphosphate + L-Methionyl-tRNA (R03659, EC 6.1.1.10). Catalysed by methionyl-tRNA synthetase: metG (SLG_20210).
L-Methionyl-tRNA + 10-Formyltetrahydrofolate <=> Tetrahydrofolate + N-Formylmethionyl-tRNA (R03940, EC 2.1.2.9). Catalysed by methionyl-tRNA formyltransferase: fmt (SLG_25330).
L-Phenylalanine => L-Phenylalanyl-tRNA(Phe). ATP + L-Phenylalanine + tRNA(Phe) <=> AMP + Diphosphate + L-Phenylalanyl-tRNA(Phe) (R03660, EC 6.1.1.20). Catalysed by phenylalanyl-tRNA synthetase alpha chain: pheS (SLG_38230); phenylalanyl-tRNA synthetase beta chain: pheT (SLG_38240).
L-Proline => L-Prolyl-tRNA(Pro). ATP + L-Proline + tRNA(Pro) <=> AMP + Diphosphate + L-Prolyl-tRNA(Pro) (R03661, EC 6.1.1.15). Catalysed by prolyl-tRNA synthetase: proS (SLG_24590).
L-Serine => L-Seryl-tRNA(Ser). ATP + L-Serine + tRNA(Ser) <=> AMP + Diphosphate + L-Seryl-tRNA(Ser) (R03662, EC 6.1.1.11). Catalysed by seryl-tRNA synthetase: serS (SLG_32790).
L-Threonine => L-Threonyl-tRNA(Thr). ATP + L-Threonine + tRNA(Thr) <=> AMP + Diphosphate + L-Threonyl-tRNA(Thr) (R03663, EC 6.1.1.3). Catalysed by threonyl-tRNA synthetase: thrS (SLG_01460).
L-Tryptophan => L-Tryptophanyl-tRNA(Trp). ATP + L-Tryptophan + tRNA(Trp) <=> AMP + Diphosphate + L-Tryptophanyl-tRNA(Trp) (R03664, EC 6.1.1.2). Catalysed by tryptophanyl-tRNA synthetase: trpS (SLG_00450).
L-Valine => L-Valyl-tRNA(Val). ATP + L-Valine + tRNA(Val) <=> AMP + Diphosphate + L-Valyl-tRNA(Val) (R03665, EC 6.1.1.9). Catalysed by valyl-tRNA synthetase: valS (SLG_31510).
L-Aspartate => L-Aspartyl-tRNA(Asp). tRNA(Asp) + L-Aspartate + ATP <=> L-Aspartyl-tRNA(Asp) + Diphosphate + AMP (R05577, EC 6.1.1.12). Catalysed by aspartyl-tRNA synthetase: aspS (SLG_15090).
L-Glutamate => L-Glutamyl-tRNA(Glu). tRNA(Glu) + L-Glutamate + ATP <=> L-Glutamyl-tRNA(Glu) + Diphosphate + AMP (R05578, EC 6.1.1.17). Catalysed by glutamyl-tRNA synthetase: gltX (SLG_25250), gltX (SLG_36950).
L-Serine => L-Seryl-tRNA(Sec). ATP + L-Serine + tRNA(Sec) <=> AMP + Diphosphate + L-Seryl-tRNA(Sec) (R08218, EC 6.1.1.11). Catalysed by seryl-tRNA synthetase: serS.

## Other genes on the map
SLG_t0270: tRNA Asn [K14220]
SLG_t0320: tRNA Asp [K14221]
SLG_t0420: tRNA Cys [K14222]
SLG_t0050: tRNA-Gln [K14223]
SLG_t0110: tRNA His [K14226]
SLG_t0190: tRNA-Lys [K14229]
SLG_t0440: tRNA Phe [K14231]
SLG_t0310: tRNA Trp [K14235]
SLG_t0060: tRNA Tyr [K14236]
SLG_t0480: tRNA-Val [K14237]
